Lipopolysaccharide biosynthesis in an organism or community that the file does not name
Subsystem of HOT1A3_NCBI_EC_numbers_nogap_model_SEED_model (wosnat/HOT1A3-model), a genome-scale metabolic model of an organism or community that the file does not name. It holds 12 reactions and 16 genes.
The model file names no subsystems; reactions are grouped by the subsystem or pathway that their identifiers have in BiGG, VMH, KEGG or MetaCyc, so a group may be only a fragment of its pathway.

- H2O + Phosphoenolpyruvate + D-Arabinose5-phosphate -> Phosphate + 3-Deoxy-D-manno-octulosonate8-phosphate in the cytosol_0. phosphoenolpyruvate D arabinose 5 phosphate C 1 carboxyvinyltransferase phosphate hydrolysing 2 carboxy 2 oxoethyl forming (EC 2.5.1.55, 4.1.2.16), encoded by ACZ81_RS07350.
- H2O + 3-Deoxy-D-manno-octulosonate8-phosphate -> Phosphate + KDO in the cytosol_0. 3-Deoxy-D-manno-octulosonate-8-phosphate 8-phosphohydrolase (EC 3.1.3.45), encoded by ACZ81_RS03750.
- CTP + KDO -> PPi + H+ + CMP-KDO in the cytosol_0. CTP:3-deoxy-D-manno-octulosonate cytidylyltransferase (EC 2.7.7.38), encoded by ACZ81_RS09705.
- kdo2-lipid iva + Dodecanoyl-ACP -> Lauroyl-KDO2-lipid IV(A) + ACP in the cytosol_0. Endotoxin Synthesis (lauroyl transferase) (EC 2.3.1.-, 2.3.1.241), encoded by ACZ81_RS13790 or ACZ81_RS13925 or ACZ81_RS05380 or ACZ81_RS04785 or ACZ81_RS05590 or ACZ81_RS10455.
- Lauroyl-KDO2-lipid IV(A) + Myristoyl-ACP -> kdo2-lipid a + ACP in the cytosol_0. Endotoxin Synthesis (myristoyl transferase) (EC 2.3.1.-), encoded by ACZ81_RS13790 or ACZ81_RS04785 or ACZ81_RS10455 or ACZ81_RS05590 or ACZ81_RS13925 or ACZ81_RS05380.
- UDP-N-acetylglucosamine + H+ + HMA -> UDP-3-O-(beta-hydroxymyristoyl)-N-acetylglucosamine + ACP in the cytosol_0. 3 Hydroxytetradecanoly acyl carrier protein UDP N acetyl glucosamine 3 O 3 hydroxytetradecanoyltransferase (EC 2.3.1.129), encoded by ACZ81_RS04885.
- H2O + UDP-3-O-(beta-hydroxymyristoyl)-N-acetylglucosamine <-> Acetate + UDP-3-O-(beta-hydroxymyristoyl)-D-glucosamine in the cytosol_0. UDP 3 O 3R 3 hydroxymyristoyl N acetylglucosamine amidohydrolase (EC 3.5.1.108), encoded by ACZ81_RS14735.
- UDP-3-O-(beta-hydroxymyristoyl)-D-glucosamine + HMA -> UDP-2,3-bis(3-hydroxytetradecanoyl)glucosamine + ACP in the cytosol_0. 3R 3 hydroxymyristoyl acyl carrier protein UDP 3 O 3R 3 hydroxymyristoyl alpha D glucosamine N acetyltransferase (EC 2.3.1.191), encoded by ACZ81_RS13055.
- UDP-2,3-bis(3-hydroxytetradecanoyl)glucosamine + Lipid X <-> UDP + Lipid A disaccharide in the cytosol_0. UDP 2 3 bis3 hydroxytetradecanoylglucosamine 2 3 bis 3 hydroxytetradecanoyl alpha D glucosaminyl 1 phosphate 2 3 bis3 hydroxytetradecanoyl glucosaminyltransferase (EC 2.4.1.182), encoded by ACZ81_RS04890.
- ATP + Lipid A disaccharide -> ADP + H+ + Lipid IV(A) in the cytosol_0. ATP 2 3 2 3 tetrakis3 hydroxytetradecanoyl D glucosaminyl beta D 1 6 glucosaminyl alpha phosphate 4 O phosphotransferase (EC 2.7.1.130), encoded by ACZ81_RS09695.
- H2O + UDP-2,3-bis(3-hydroxytetradecanoyl)glucosamine -> 2 H+ + UMP + Lipid X in the cytosol_0. UDP 2 3 bis3R 3 hydroxymyristoyl alpha D glucosamine 2 3 bis3R 3 hydroxymyristoyl beta D glucosaminyl 1 phosphate phosphohydrolase (EC 3.6.1.54), encoded by ACZ81_RS12180.
- ATP + KDO-lipid IV(A) -> ADP + H+ + 4-O-Phospho-alpha-Kdo-(2->6)-lipid IVA in the cytosol_0. ATP KDO lipid IVA 3 deoxy alpha D manno oct 2 ulopyranose 4 phosphotransferase (EC 2.7.1.166), encoded by ACZ81_RS00290.

Genes: ACZ81_RS09695, ACZ81_RS07350, ACZ81_RS03750, ACZ81_RS04890, ACZ81_RS13790, ACZ81_RS04785, ACZ81_RS10455, ACZ81_RS05590, ACZ81_RS13925, ACZ81_RS05380, ACZ81_RS13055, ACZ81_RS14735, ACZ81_RS09705, ACZ81_RS04885, ACZ81_RS12180, ACZ81_RS00290